One subsystem of CL_bin_4_pep (JianfengLiu1/Biohydrogen_GEMs_iMeta), a genome-scale metabolic model of an organism or community that the file does not name: 20 reactions and 23 genes.
The model file names no subsystems; reactions are grouped by the subsystem or pathway that their identifiers have in BiGG, VMH, KEGG or MetaCyc, so a group may be only a fragment of its pathway.

1. Enolase, EC 4.2.1.11
   D-Glycerate 2-phosphate <=> H2O + Phosphoenolpyruvate  (cytosol)
   Genes: CL_bin_4_GM000966
   Rhea 10164, 10165; KEGG R00658; MetaNetX MNXR97932

2. Glucose-1-phosphatase, EC 3.1.3.10
   D-Glucose 1-phosphate + H2O => D-Glucose + Phosphate  (cytosol)
   Genes: CL_bin_4_GM001427
   Rhea 19933, 19934; KEGG R00304; MetaNetX MNXR99844

3. Aldose 1-epimerase (glucose)
   D-Glucose (glc__bD_c) <=> D-Glucose (glc__D_c)  (cytosol)
   Genes: CL_bin_4_GM001186
   MetaNetX MNXR138465

4. Hexokinase (D-glucose:ATP), EC 2.7.1.1, 2.7.1.2
   ATP + D-Glucose => ADP + D-Glucose 6-phosphate + H+  (cytosol)
   Genes: CL_bin_4_GM000183 or CL_bin_4_GM000360
   Rhea 17825, 17826; KEGG R00299; MetaNetX MNXR100612

5. Glucose-6-phosphate isomerase, EC 5.3.1.9
   D-Glucose 6-phosphate <=> D-Fructose 6-phosphate  (cytosol)
   Genes: CL_bin_4_GM000854
   MetaNetX MNXR102535

6. Phosphofructokinase, EC 2.7.1.11
   ATP + D-Fructose 6-phosphate => ADP + D-Fructose 1,6-bisphosphate + H+  (cytosol)
   Genes: CL_bin_4_GM001426
   Rhea 16109, 16110; MetaNetX MNXR102507

7. Fructose-bisphosphate aldolase, EC 4.1.2.13
   D-Fructose 1,6-bisphosphate <=> Dihydroxyacetone phosphate + Glyceraldehyde 3-phosphate  (cytosol)
   Genes: CL_bin_4_GM001665
   Rhea 14729, 14730; KEGG R01068; MetaNetX MNXR99459

8. Triose-phosphate isomerase, EC 5.3.1.1
   Dihydroxyacetone phosphate <=> Glyceraldehyde 3-phosphate  (cytosol)
   Genes: CL_bin_4_GM000985
   Rhea 18585, 18586; KEGG R01015; MetaNetX MNXR104918

9. Glyceraldehyde-3-phosphate dehydrogenase, EC 1.2.1.12, 1.2.1.59
   Glyceraldehyde 3-phosphate + NAD+ + Phosphate <=> 3-Phospho-D-glyceroyl phosphate + H+ + NADH  (cytosol)
   Genes: CL_bin_4_GM000986
   Rhea 10300, 10301; KEGG R01061; MetaNetX MNXR100040

10. Phosphoglycerate kinase, EC 2.7.2.3
   3-Phospho-D-glycerate + ATP <=> 3-Phospho-D-glyceroyl phosphate + ADP  (cytosol)
   Genes: CL_bin_4_GM000985
   Rhea 14801, 14802; KEGG R01512; MetaNetX MNXR102538

11. Fructose-bisphosphatase, EC 3.1.3.11
   D-Fructose 1,6-bisphosphate + H2O => D-Fructose 6-phosphate + Phosphate  (cytosol)
   Genes: CL_bin_4_GM001427
   Rhea 11064, 11065; MetaNetX MNXR99465

12. Glucose-6-phosphateisomerase,glycosome
   Alpha-D-glucose 6 phosphate <=> D-Fructose 6-phosphate  (cytosol)
   Genes: CL_bin_4_GM000854

13. Glycine-cleavage complex, EC 1.8.1.4
   Dihydrolipolprotein H2S2X + NAD+ => H+ + Lipoylprotein S2X + NADH  (cytosol)
   Genes: CL_bin_4_GM001861 or (CL_bin_4_GM001198 and CL_bin_4_GM001199) or (CL_bin_4_GM001198 and CL_bin_4_GM001199 and CL_bin_4_GM001200)
   KEGG R03815; MetaNetX MNXR100069

14. Glucose-1-phosphate adenylyltransferase, EC 2.7.7.27
   ATP + D-Glucose 1-phosphate + H+ => ADPglucose + Diphosphate  (cytosol)
   Genes: CL_bin_4_GM001502 or CL_bin_4_GM001503
   Rhea 12120, 12121; KEGG R00948; MetaNetX MNXR100243

15. Pyruvate dehydrogenase, EC 1.2.1.51, 1.2.4.1, 1.8.1.4, 2.3.1.12
   CoA + NAD+ + Pyruvate => Acetyl-CoA + CO2 + NADH  (cytosol)
   Genes: CL_bin_4_GM000355 or CL_bin_4_GM001861 or (CL_bin_4_GM000355 and CL_bin_4_GM001861)
   Rhea 28042, 28043; KEGG R00209; MetaNetX MNXR102425

16. Phosphoenolpyruvate carboxykinase (GTP), EC 4.1.1.32
   GTP + Oxaloacetate => CO2 + GDP + Phosphoenolpyruvate  (cytosol)
   Genes: CL_bin_4_GM001643
   Rhea 10388, 10389; KEGG R00431; MetaNetX MNXR102487

17. Phosphoglycerate mutase, EC 5.4.2.1, 5.4.2.11, 5.4.2.12
   D-Glycerate 2-phosphate <=> 3-Phospho-D-glycerate  (cytosol)
   Genes: CL_bin_4_GM000521 or CL_bin_4_GM000984 or CL_bin_4_GM001103
   Rhea 15901, 15902; KEGG R01518; MetaNetX MNXR102547

18. Pyruvate-ferredoxin oxidoreductase, EC 1.2.7.1, 1.2.7.11
   CoA + 2 Oxidized ferredoxin + Pyruvate => Acetyl-CoA + CO2 + 2 Reduced ferredoxin + H+  (cytosol)
   Genes: CL_bin_4_GM001759
   KEGG R01196; MetaNetX MNXR103066

19. 1,4-alpha-glucan branching enzyme (glycogen -> bglycogen), EC 2.4.1.18
   Glycogen C6H10O5 => Branching glycogen  (cytosol)
   Genes: CL_bin_4_GM000511
   MetaNetX MNXR100155

20. Glycogen debranching enzyme (bglycogen -> glycogen), EC 2.4.1.18
   Branching glycogen => Glycogen C6H10O5  (cytosol)
   MetaNetX MNXR100155

Genes: CL_bin_4_GM000966, CL_bin_4_GM001665, CL_bin_4_GM001427, CL_bin_4_GM001186, CL_bin_4_GM000986, CL_bin_4_GM001861, CL_bin_4_GM001198, CL_bin_4_GM001199, CL_bin_4_GM001200, CL_bin_4_GM000511, CL_bin_4_GM001502, CL_bin_4_GM001503, CL_bin_4_GM000183, CL_bin_4_GM000360, CL_bin_4_GM000355, CL_bin_4_GM001643, CL_bin_4_GM001426, CL_bin_4_GM000854, CL_bin_4_GM000985, CL_bin_4_GM000521, CL_bin_4_GM000984, CL_bin_4_GM001103, CL_bin_4_GM001759

Subsystem: Glycolysis / Gluconeogenesis